One subsystem of SRR9205866.asm1 (Gibbons-Lab/2021_microbiome_course_data), a genome-scale metabolic model of an organism or community that the file does not name: 28 reactions and 21 genes.
The model file names no subsystems; reactions are grouped by the subsystem or pathway that their identifiers have in BiGG, VMH, KEGG or MetaCyc, so a group may be only a fragment of its pathway.

- 1,2-Dihydroxy-5-(methylthio)pent-1-en-3-one + O2 → 4-Methylthio-2-oxobutanoate + Formate + H+ in the cytosol. Acireductone dioxygenase (EC 1.13.11.54), no gene assigned.
- 4-Methylthio-2-oxobutanoate + L-Glutamate ⇌ 2-Oxoglutarate + H+ + L-Methionine in the cytosol. Methionine transaminase (EC 2.6.1.5, 2.6.1.57), encoded by k141_44_30.
- ATP + H2O + L-Methionine → S-Adenosyl-L-methionine + Phosphate + Diphosphate in the cytosol. Methionine adenosyltransferase (EC 2.5.1.6), encoded by k141_104_99.
- S-Adenosyl-L-methionine + Cytosine ⇌ 5-Methylcytosine + S-Adenosyl-L-homocysteine + H+ in the cytosol. Cytosine 5 methyltransferase (EC 2.1.1.37), encoded by k141_79_167.
- S-Adenosyl-L-homocysteine + H2O → Adenine + S-Ribosyl-L-homocysteine in the cytosol. S-adenosylhomocysteine nucleosidase (EC 3.2.2.9), encoded by k141_69_149 or k141_79_55.
- S-Ribosyl-L-homocysteine → 4,5-dihydroxy-2,3-pentanedione + L-Homocysteine in the cytosol. S-ribosylhomocysteine cleavage enzyme (EC 4.4.1.21), encoded by k141_69_150.
- S-Adenosyl-L-homocysteine + H2O ⇌ Adenosine + L-Homocysteine in the cytosol. Adenosylhomocysteinase (EC 3.3.1.1), encoded by k141_69_149.
- L-Homocysteine + L-Serine → L-Cystathionine + H2O in the cytosol. Cystathionine beta synthase (EC 4.2.1.22), encoded by k141_32_21 or k141_69_26.
- L-Cystathionine + H2O → 2-Oxobutanoate + L-Cysteine + Ammonium in the cytosol. Cystathionine g lyase (EC 4.4.1.1), encoded by k141_114_370 or k141_94_79.
- O Acetyl L homoserine + L-Cysteine ⇌ Acetate + L-Cystathionine + H+ in the cytosol. Metb1 (rev) (EC 2.5.1.48), encoded by k141_114_370.
- Acetate + H+ + L-Homocysteine + Sulfite + Oxidized thioredoxin → O Acetyl L homoserine + Reduced thioredoxin + Thiosulfate in the cytosol. HCYSS2, encoded by k141_114_370.
- O Acetyl L homoserine + Methanethiol → Acetate + H+ + L-Methionine in the cytosol. O acetylhomoserine  thiol  lyase (EC 2.5.1.49), encoded by k141_114_370 or (k141_69_26 and k141_94_79).
- H2O + L-Methionine → 2-Oxobutanoate + Methanethiol + Ammonium in the cytosol. Methionine g lyase (EC 4.4.1.11), encoded by k141_114_370.
- Hydrogen peroxide + L-Methionine → H2O + L-Methionine Sulfoxide in the cytosol. Methionine oxidation (spontaneous), spontaneous (no gene).
- L-Methionine Sulfoxide + Reduced thioredoxin → H2O + L-Methionine + Oxidized thioredoxin in the cytosol. L-methionine-S-oxide reductase (EC 1.8.4.13, 1.8.4.14), encoded by k141_31_30 or k141_59_181 or k141_75_119 or k141_79_179 or (k141_31_30 and k141_68_90) or (k141_59_181 and k141_68_90) or (k141_59_181 and k141_75_119) or (k141_68_90 and k141_79_179) or (k141_75_119 and k141_79_179).
- Hydrogen peroxide + L-Methionine → H2O + L-methionine-R-sulfoxide in the cytosol. Methionine oxidation 2 (spontaneous), spontaneous (no gene).
- L-methionine-R-sulfoxide + Reduced thioredoxin → H2O + L-Methionine + Oxidized thioredoxin in the cytosol. L-methionine-R-sulfoxide reductase (EC 1.8.4.14), encoded by k141_31_30 or k141_59_181 or k141_79_179 or (k141_31_30 and k141_68_90) or (k141_59_181 and k141_68_90) or (k141_68_90 and k141_79_179).
- L-Homocysteine + 5 Methyltetrahydropteroyltri L glutamate C25H36N8O12 ⇌ Tetrahydropteroyltri L glutamate C24H34N8O12 + L-Methionine in the cytosol. MS_1, encoded by k141_63_57.
- O Acetyl L homoserine + Hydrogen sulfide → Acetate + H+ + L-Homocysteine in the cytosol. O acetylhomoserine  thiol  lyase (EC 2.5.1.49), encoded by k141_114_370 or k141_94_79.
- S-Adenosyl-L-methionine + L-Homocysteine → S-Adenosyl-L-homocysteine + H+ + L-Methionine in the cytosol. Homocysteine S-methyltransferase (EC 2.1.1.10), encoded by k141_114_145 or k141_79_59.
- 5-Methyltetrahydrofolate + L-Homocysteine → H+ + L-Methionine + 5,6,7,8-Tetrahydrofolate in the cytosol. Methionine synthase (EC 2.1.1.13), encoded by k141_114_145.
- Hydrogen sulfide + O-Succinyl-L-homoserine ⇌ L-Homocysteine + Succinate + H+ in the cytosol. O succinylhomoserine lyase  H2S (EC 2.5.1.-, 2.5.1.48), encoded by k141_114_370.
- Hydrogen sulfide + O-Succinyl-L-homoserine ⇌ H+ + L-Homocysteine + Succinate in the cytosol. O-succinylhomoserine lyase (H2S) (EC 2.5.1.-, 2.5.1.48), encoded by k141_114_370.
- L-Cystathionine + H2O → L-Homocysteine + Ammonium + Pyruvate in the cytosol. Cystathionine b-lyase (EC 4.4.1.8), encoded by k141_114_370 or k141_28_3 or k141_75_61.
- L-Cysteine + O-Succinyl-L-homoserine → L-Cystathionine + H+ + Succinate in the cytosol. O-succinylhomoserine lyase (L-cysteine) (EC 2.5.1.48), encoded by k141_114_370 or k141_94_79.
- Acetyl-CoA + L-Homoserine → O Acetyl L homoserine + CoA in the cytosol. Homoserine O trans acetylase (EC 2.3.1.31), encoded by k141_114_370 or k141_75_93.
- L-Homoserine + Succinyl-CoA → CoA + O-Succinyl-L-homoserine in the cytosol. Homoserine O-succinyltransferase (EC 2.3.1.46), encoded by k141_75_93.
- H2O + O-Succinyl-L-homoserine → 2-Oxobutanoate + H+ + Ammonium + Succinate in the cytosol. O succinylhomoserine lyase  elimination   reversible (EC 2.5.1.48, 4.2.99.9), encoded by k141_114_370.

Subsystem: Methionine Metabolism